mbry_add_from_modelseed_3_2 (xinlia/BuildGEM): Selenocompound metabolism
Organism: Methylocystis bryophila
8 reactions.
The model file names no subsystems; reactions are grouped by the subsystem or pathway that their identifiers have in BiGG, VMH, KEGG or MetaCyc, so a group may be only a fragment of its pathway.

reaction | equation | compartment | EC | gene rule | PMID
rxn06421_c0: L-selenocysteine selenide-lyase (L-alanine-forming) | Selenocysteine + AH2 => L-Alanine + Selenide + A | cytosol | 4.4.1.16 | - | -
rxn11571_c0: Hydrogen selenide:NADP+ oxidoreductase | Selenide + 3 H2O + 3 NADP => Selenite + 3 NADPH + 4 H+ | cytosol | 1.8.1.-, 1.8.1.9 | - | -
rxn03373_c0: ATP:selenate adenylyltransferase | Selenate + ATP => Adenylylselenate + PPi | cytosol | 2.7.7.4 | - | -
rxn03379_c0: Selenocystathionine L-homocysteine-lyase (deaminating) | Selenocystathionine + H2O => Selenohomocysteine + NH3 + Pyruvate | cytosol | 4.4.1.8 | - | -
rxn16206_c0: 5-methyltetrahydropteroyltri-L-glutamate:L-selenohomocysteine Se-methyltransferase | 5-Methyltetrahydropteroyltri-L-glutamate + Selenohomocysteine => Tetrahydropteroyltri-L-glutamate + Selenomethionine | cytosol | 2.1.1.13, 2.1.1.14 | - | -
rxn03263_c0: Selenomethionine methanethiol-lyase (deaminating) | Selenomethionine + H2O => Methaneselenol + NH3 + 2-Oxobutyrate | cytosol | 4.4.1.1, 4.4.1.11 | - | -
rxn06781_c0: Selenomethionine:tRNAMet ligase (AMP-forming) | tRNA(Met) + ATP + 2 H+ + Selenomethionine => Selenomethionyl-tRNA(Met) + PPi + AMP | cytosol | 6.1.1.10 | - | -
rxn16213_c0: methaneselenol:NADP+ oxidoreductase | Methylselenic acid + 2 NADPH + 3 H+ => 2 H2O + 2 NADP + Methaneselenol | cytosol | 1.8.1.9 | - | -